Thiamine metabolism in Megamonas hypermegale
Subsystem of 158847.0 (lanl/friendlyNets), a genome-scale metabolic model of Megamonas hypermegale. It holds 7 reactions and 5 genes.
The model file names no subsystems; reactions are grouped by the subsystem or pathway that their identifiers have in BiGG, VMH, KEGG or MetaCyc, so a group may be only a fragment of its pathway.

reaction | equation | compartment | EC | gene rule | PMID
rxn02484_c0: ATP:4-amino-5-hydroxymethyl-2-methylpyrimidine 5-phosphotransferase | Toxopyrimidine + ATP → 4-Amino-5-phosphomethyl-2-methylpyrimidine + ADP + H+ | cytosol | 2.7.1.49 | SNV04351.1 | -
rxn03108_c0: ATP:4-amino-2-methyl-5-phosphomethylpyrimidine phosphotransferase | ATP + H+ + 4-Amino-5-phosphomethyl-2-methylpyrimidine → ADP + 4-Amino-2-methyl-5-diphosphomethylpyrimidine | cytosol | 2.7.4.7 | SNV04351.1 | -
rxn02305_c0: 2-methyl-4-amino-5-hydroxymethylpyrimidine-diphosphate:4-methyl-5-(2-phosphoethyl)-thiazole 2-methyl-4-aminopyridine-5-methenyltransferase | 4-Methyl-5--2-phosphoethyl-thiazole + 4-Amino-2-methyl-5-diphosphomethylpyrimidine → Thiamine phosphate + PPi | cytosol | 2.5.1.3 | SNV02260.1 | -
rxn23042_c0: thiamine-phosphate diphosphorylase | 2-(2-Carboxy-4-methylthiazol-5-yl)ethyl phosphate + 2 H+ + 4-Amino-2-methyl-5-diphosphomethylpyrimidine → CO2 + PPi + Thiamine phosphate | cytosol | 2.5.1.3 | SNV02260.1 | -
rxn20643_c0: thiC (gene name) | S-Adenosyl-L-methionine + AIR ⇌ CO + Formate + L-Methionine + H+ + 4-Amino-5-phosphomethyl-2-methylpyrimidine + 5'-Deoxyadenosine | cytosol | 4.1.99.17 | SNV02910.1 | -
rxn00440_c0: ATP:thiamine diphosphotransferase | Thiamin + ATP → TPP + AMP + H+ | cytosol | 2.7.6.2 | SNU97474.1 | -
rxn03909_c0: 1-Deoxy-D-xylulose-5-phosphate pyruvate-lyase (carboxylating) | Pyruvate + H+ + Glyceraldehyde3-phosphate → CO2 + 1-deoxy-D-xylulose5-phosphate | cytosol | 2.2.1.7 | SNU97270.1 | -